One subsystem of ER (cumbof/muODE), a genome-scale metabolic model of an organism or community that the file does not name: 16 reactions and 2 genes.

1. ATP:2'-deoxy-5-hydroxymethylcytidine-5'-diphosphate phosphotransferase, EC 2.7.4.6
   ATP + 2'-Deoxy-5-hydroxymethylcytidine-5'-diphosphate <-> ADP + 2'-Deoxy-5-hydroxymethylcytidine-5'-triphosphate  (cytosol)
   Genes: CP001107_1_380
   KEGG R00139; MetaNetX MNXR106405

2. ATP:UDP phosphotransferase, EC 2.7.4.6
   ATP + UDP <-> ADP + UTP  (cytosol)
   Genes: CP001107_1_380
   KEGG R00156; MetaNetX MNXR101935

3. Anaerobic Uridine desoxribonucleotide-triphosphate reductase, EC 1.1.98.6
   H+ + UTP + Formate -> H2O + CO2 + dUTP  (cytosol)
   Genes: CP001107_1_2122

4. ATP:dUDP phosphotransferase, EC 2.7.4.6
   ATP + dUDP <-> ADP + dUTP  (cytosol)
   Genes: CP001107_1_380
   KEGG R02331; MetaNetX MNXR101938

5. ATP:GDP phosphotransferase, EC 2.7.4.6
   ATP + GDP <-> ADP + GTP  (cytosol)
   Genes: CP001107_1_380
   KEGG R00330; MetaNetX MNXR96119

6. ATP:nucleoside-diphosphate phosphotransferase, EC 2.7.4.6
   ATP + NDP <-> ADP + NTP  (cytosol)
   Genes: CP001107_1_380
   KEGG R00331; MetaNetX MNXR106478

7. ATP:CDP phosphotransferase, EC 2.7.4.6
   ATP + CDP <-> ADP + CTP  (cytosol)
   Genes: CP001107_1_380
   KEGG R00570; MetaNetX MNXR101936

8. Anaerobic Cytosine desoxribonucleotide-triphosphate reductase, EC 1.1.98.6
   H+ + Formate + CTP -> H2O + CO2 + dCTP  (cytosol)
   Genes: CP001107_1_2122

9. ATP:dCDP phosphotransferase, EC 2.7.4.6
   ATP + dCDP <-> ADP + dCTP  (cytosol)
   Genes: CP001107_1_380
   KEGG R02326; MetaNetX MNXR101939

10. ATP:IDP phosphotransferase, EC 2.7.4.6
   ATP + IDP <-> ADP + ITP  (cytosol)
   Genes: CP001107_1_380
   KEGG R00722; MetaNetX MNXR101941

11. ATP:dADP phosphotransferase, EC 2.7.4.6
   ATP + dADP <-> ADP + dATP  (cytosol)
   Genes: CP001107_1_380
   KEGG R01137; MetaNetX MNXR101940

12. ATP:dGDP phosphotransferase, EC 2.7.4.6
   ATP + dGDP <-> ADP + dGTP  (cytosol)
   Genes: CP001107_1_380
   KEGG R01857; MetaNetX MNXR96118

13. ATP:dTDP phosphotransferase, EC 2.7.4.6
   ATP + dTDP <-> ADP + TTP  (cytosol)
   Genes: CP001107_1_380
   KEGG R02093; MetaNetX MNXR101937

14. ATP:dIDP phosphotransferase, EC 2.7.4.6
   ATP + dIDP <-> ADP + dITP  (cytosol)
   Genes: CP001107_1_380
   KEGG R03530; MetaNetX MNXR101934

15. Anaerobic Adenosine desoxribonucleotide-triphosphate reductase, EC 1.1.98.6
   H+ + ATP + Formate -> H2O + CO2 + dATP  (cytosol)
   Genes: CP001107_1_2122

16. Anaerobic Guanine desoxribonucleotide-triphosphate reductase, EC 1.1.98.6
   H+ + Formate + GTP -> H2O + CO2 + dGTP  (cytosol)
   Genes: CP001107_1_2122

Genes: CP001107_1_380, CP001107_1_2122

Subsystem: adenosine deoxyribonucleotides de novo biosynthesis II